R_intestinalis_L182 (cumbof/muODE): Reactions with no subsystem (part 1 of 2)
Organism: an organism or community that the file does not name
368 reactions and 98 genes.

reaction | equation | compartment | EC | gene rule | PMID
ATP phosphohydrolase (polar-amino-acid-importing) | H2O [cytosol] + ATP [cytosol] + L-Glutamate [extracellular space] -> Phosphate [cytosol] + H+ [cytosol] + ADP [cytosol] + L-Glutamate [cytosol] | several | 3.6.3.21 | LR027880_1_3012 | -
GLUt2 | L-Glutamate [extracellular space] + H+ [extracellular space] <-> H+ [cytosol] + L-Glutamate [cytosol] | several | - | LR027880_1_667 | -
Na+/glutamate symport | L-Glutamate [extracellular space] + Na+ [extracellular space] <-> L-Glutamate [cytosol] + Na+ [cytosol] | several | - | LR027880_1_667 | -
Bacterial Gram-positive biomass reaction | 36.5027 H2O + 0.00443444 TPP + 0.00443444 Riboflavin + 41.3099 ATP + 0.00443444 NAD + 0.00443444 NADP + 0.302882 L-Glutamate + 0.302882 L-Glutamine + 0.0434227 UTP + 0.00443444 FAD + 0.131708 L-Methionine + 0.00443444 S-Adenosyl-L-methionine + 0.00443444 CoA + 0.25153 L-Serine + 0.065235 GTP + 0.172124 L-Aspartate + 0.310489 L-Alanine + 0.475006 Glycine + 0.37563 L-Lysine + 0.172124 L-Asparagine + 0.00729445 Sulfate + 0.224427 L-Arginine + 0.0401912 CTP + 0.063239 L-Tryptophan + 0.204457 L-Phenylalanine + 0.128855 L-Tyrosine + 0.216819 L-Threonine + 0.0660919 L-Cysteine + 0.00443444 Tetrahydrofolate + 0.00443444 10-Formyltetrahydrofolate + 0.00443444 5-Methyltetrahydrofolate + 0.403208 L-Leucine + 0.0142772 dATP + 0.00443444 Putrescine + 0.0950963 L-Histidine + 0.357086 L-Valine + 0.186864 L-Proline + 0.0277901 dCTP + 0.0277901 dGTP + 0.00443444 Spermidine + 0.0142772 TTP + 0.313818 L-Isoleucine + 0.00443444 Siroheme + 0.00729445 Fe2+ + 0.00189232 Bactoprenyl diphosphate + 0.00443444 Pyridoxal phosphate + 0.00443444 Heme + 0.00729445 Mn2+ + 0.00729445 Zn2+ + 0.00729445 Co2+ + 0.00729445 fe3 + 0.00443444 ACP + 0.00729445 Ca2+ + 0.00729445 Cu2+ + 0.00729445 K+ + 0.00443444 GSH + 0.00729445 Cl- + 0.00443444 Menaquinone 8 + 0.00729445 Mg + 0.00189232 glycerol teichoic acid (n=45), linked, unsubstituted + 0.00189232 glycerol teichoic acid (n=45), linked, glucose substituted + 0.00189232 glycerol teichoic acid (n=45), linked, D-ala substituted + 0.00443444 2-Demethylmenaquinone 8 + 0.00443444 Calomide + 0.00868943 Phosphatidylglycerol dioctadecanoyl + 0.00868943 Stearoylcardiolipin (B. subtilis) + 0.00868943 Diisoheptadecanoylphosphatidylglycerol + 0.00868943 Isoheptadecanoylcardiolipin (B. subtilis) + 0.00868943 Dianteisoheptadecanoylphosphatidylglycerol + 0.00868943 Anteisoheptadecanoylcardiolipin (B. subtilis) + 0.00868943 phosphatidylethanolamine dioctadecanoyl + 0.00868943 Dianteisoheptadecanoylphosphatidylethanolamine + 0.00868943 Diisoheptadecanoylphosphatidylethanolamine + 0.00189232 tcam + 0.00189232 Peptidoglycan polymer (n subunits) + 0.00189232 Stearoyllipoteichoic acid (n=24), linked, unsubstituted + 0.00189232 Isoheptadecanoyllipoteichoic acid (n=24), linked, unsubstituted + 0.00189232 Anteisoheptadecanoyllipoteichoic acid (n=24), linked, unsubstituted + 0.00189232 Stearoyllipoteichoic acid (n=24), linked, glucose substituted + 0.00189232 Isoheptadecanoyllipoteichoic acid (n=24), linked, glucose substituted + 0.00189232 Anteisoheptadecanoyllipoteichoic acid (n=24), linked, glucose substituted + 0.00189232 Stearoyllipoteichoic acid (n=24), linked, N-acetyl-D-glucosamine + 0.00189232 Isoheptadecanoyllipoteichoic acid (n=24), linked, N-acetyl-D-glucosamine + 0.00189232 Anteisoheptadecanoyllipoteichoic acid (n=24), linked, N-acetyl-D-glucosamine + 0.00189232 Stearoyllipoteichoic acid (n=24), linked, D-alanine substituted + 0.00189232 Isoheptadecanoyllipoteichoic acid (n=24), linked, D-alanine substituted + 0.00189232 Anteisoheptadecanoyllipoteichoic acid (n=24), linked, D-alanine substituted -> 0.285899 PPi + 41.2497 Phosphate + 41.257 H+ + 41.257 ADP + 0.00443444 Dimethylbenzimidazole + 0.00756929 Peptidoglycan polymer (n-1 subunits) + 0.00443444 apo-ACP + 0.00443444 Cobinamide + Biomass | cytosol | - | - | -
ATP:cobinamide Cobeta-adenosyltransferase | ATP + Cobinamide <-> Triphosphate + Adenosyl cobinamide | cytosol | 2.5.1.17 | - | -
Adenosyl cobinamide kinase | ATP + Adenosyl cobinamide -> H+ + ADP + Adenosyl cobinamide phosphate | cytosol | 2.7.1.156 | - | -
Adenosyl cobinamide phosphate guanyltransferase | GTP + Adenosyl cobinamide phosphate <-> PPi + Adenosylcobinamide-GDP | cytosol | 2.7.7.62 | - | -
Adenosylcobalamin 5'-phosphate synthase | alpha-Ribazole + Adenosylcobinamide-GDP <-> H+ + GMP + Calomide | cytosol | 2.7.8.26 | - | -
Guanosine 5'-monophosphate phosphohydrolase | H2O + GMP -> Phosphate + Guanosine | cytosol | 3.1.3.5 | - | -
Guanosine ion-coupled transport | H+ [extracellular space] + Guanosine [extracellular space] <-> H+ [cytosol] + Guanosine [cytosol] | several | - | LR027880_1_1038 or LR027880_1_2949 or LR027880_1_2993 | -
transport of guanosine [extraorganism-cytosol](secondary symport) | H+ [extracellular space] + Guanosine [periplasm] <-> H+ [cytosol] + Guanosine [cytosol] | several | - | LR027880_1_1038 or LR027880_1_2949 or LR027880_1_2993 | -
CoA:apo-[acyl-carrier-protein] pantetheinephosphotransferase | CoA + apo-ACP <-> H+ + Adenosine 3-5-bisphosphate + ACP | cytosol | 2.7.8.7 | - | -
Adenosine 3',5'-bisphosphate 3'-phosphohydrolase | H2O + Adenosine 3-5-bisphosphate -> Phosphate + AMP | cytosol | 3.1.3.7 | - | -
Peptidoglycan subunit synthesis | Undecaprenyl-diphospho-N-acetylmuramoyl--N-acetylglucosamine-L-ala-D-glu-meso-2-6-diaminopimeloyl-D-ala-D-ala + Peptidoglycan polymer (n-1 subunits) <-> Bactoprenyl diphosphate + Peptidoglycan polymer (n subunits) | cytosol | - | - | -
L-Glutamate:L-cysteine gamma-ligase (ADP-forming) | ATP + L-Glutamate + L-Cysteine -> Phosphate + H+ + ADP + gamma-Glutamylcysteine | cytosol | 6.3.2.2 | - | -
gamma-L-Glutamyl-L-cysteine:glycine ligase (ADP-forming) | ATP + Glycine + gamma-Glutamylcysteine -> Phosphate + H+ + ADP + GSH | cytosol | 6.3.2.3 | - | -
L-3-Amino-isobutanoate:2-oxoglutarate aminotransferase | 2-Oxoglutarate + L-3-Amino-isobutyrate <-> L-Glutamate + 3-Oxo-2-methylpropanoate | cytosol | 2.6.1.22 | - | -
4-Aminobutanoate:2-oxoglutarate aminotransferase | 2-Oxoglutarate + GABA <-> L-Glutamate + 4-Oxobutanoate | cytosol | 2.6.1.19 | - | -
L-Alanine:3-oxopropanoate aminotransferase | L-Alanine + 3-Oxo-2-methylpropanoate <-> Pyruvate + L-3-Amino-isobutyrate | cytosol | 2.6.1.18 | - | -
L-Alanine:3-oxopropanoate aminotransferase | L-Alanine + 3-Oxopropanoate <-> Pyruvate + beta-Alanine | cytosol | 2.6.1.18 | - | -
taurine:pyruvate aminotransferase | Pyruvate + Taurine <-> L-Alanine + Sulfoacetaldehyde | cytosol | 2.6.1.77 | - | -
Alanine-Sodium symporter | Na+ [extracellular space] + L-Alanine [extracellular space] <-> L-Alanine [cytosol] + Na+ [cytosol] | several | - | LR027880_1_3320 or LR027880_1_3695 | -
L-alanine transport in via proton symport | H+ [extracellular space] + L-Alanine [extracellular space] <-> H+ [cytosol] + L-Alanine [cytosol] | several | - | LR027880_1_3320 or LR027880_1_3695 | -
PDH2 | 2 H+ + Pyruvate + FMN + CoA -> CO2 + Acetyl-CoA + FMNH2 | cytosol | 1.2.7.1 | - | -
Acetyl-CoA:D-glucosamine-1-phosphate N-acetyltransferase | Acetyl-CoA + D-Glucosamine1-phosphate -> H+ + CoA + N-Acetyl-D-glucosamine1-phosphate | cytosol | 2.3.1.157 | - | -
UDP-N-acetylglucosamine pyrophosphorylase | UTP + N-Acetyl-D-glucosamine1-phosphate -> PPi + UDP-N-acetyl-D-galactosamine | cytosol | - | - | -
TECA4S | H2O + 30 UDP-glucose + 30 UDP-N-acetyl-D-galactosamine <-> 30 H+ + 30 UDP + 30 UMP + tcam | cytosol | - | - | -
UDP-N-acetyl-D-glucosamine:undecaprenyl-phosphate N-acetyl-D-glucosamine phosphotransferase | UDP-N-acetylglucosamine + Undecaprenylphosphate <-> UMP + Undecaprenyl diphospho N-acetyl-glucosamine | cytosol | 2.7.8.33 | - | -
Uridine 5'-monophosphate phosphohydrolase | H2O + UMP -> Phosphate + Uridine | cytosol | 3.1.3.5 | - | -
UDP-N-acetyl-D-mannosamine:N-acetyl-beta-D-glucosaminyldiphosphoundecaprenol beta-1,4-N-acetylmannosaminyltransferase | UDP-N-acetyl-D-mannosamine + Undecaprenyl diphospho N-acetyl-glucosamine <-> UDP + N-Acetyl-beta-D-mannosaminyl-1,4-N-acetyl-D- glucosaminyldiphosphoundecaprenol | cytosol | 2.4.1.187 | - | -
CDP-glycerol:poly(glycerophosphate) glycerophosphotransferase | 45 CDPglycerol + N-Acetyl-beta-D-mannosaminyl-1,4-N-acetyl-D- glucosaminyldiphosphoundecaprenol <-> 45 H+ + 45 CMP + Prenol-45n teichoic acid | cytosol | 2.7.8.12 | - | -
D-alanine-poly(phosphoribitol) ligase | 45 ATP + 45 D-Alanine + Prenol-45n teichoic acid -> 45 PPi + 90 H+ + 45 AMP + Prenol-45n teichoic acid-alanine substituted | cytosol | 6.1.1.13 | - | -
Poly(glycerol-phosphate) alpha-glucosyltransferase | 45 UDP-glucose + Prenol-45n teichoic acid <-> 45 UDP + Prenol-45n teichoic acid-glucose substituted | cytosol | 2.4.1.52 | - | -
cob(II)yrinic acid-a,c-diamide:FMN oxidoreductase | 2 Cob(II)yrinate diamide + FMNH2 <-> 3 H+ + FMN + 2 Cob(I)yrinate diamide | cytosol | 2.5.1.17 | - | -
pyruvate reversible transport via proton symport | H+ [extracellular space] + Pyruvate [extracellular space] <-> H+ [cytosol] + Pyruvate [cytosol] | several | - | - | -
D-Glucose-ABC transport | H2O [cytosol] + ATP [cytosol] + D-Glucose [extracellular space] -> Phosphate [cytosol] + H+ [cytosol] + D-Glucose [cytosol] + ADP [cytosol] | several | 7.5.2.- | LR027880_1_1038 or LR027880_1_2949 or LR027880_1_2963 or LR027880_1_2993 or LR027880_1_3373 | -
ABC-type manganese permease complex | H2O [cytosol] + ATP [cytosol] + Mn2+ [extracellular space] -> Phosphate [cytosol] + H+ [cytosol] + ADP [cytosol] + Mn2+ [cytosol] | several | 3.6.3.35, 3.A.1.15.-, 7.2.2.c | LR027880_1_1581 or LR027880_1_3365 or LR027880_1_3437 | -
ATP phosphohydrolase (polar-amino-acid-importing) | H2O [cytosol] + ATP [cytosol] + L-Aspartate [extracellular space] -> Phosphate [cytosol] + H+ [cytosol] + ADP [cytosol] + L-Aspartate [cytosol] | several | 3.6.3.21 | LR027880_1_3012 | -
Aspartate-H+ symport | L-Aspartate [extracellular space] + H+ [extracellular space] <-> H+ [cytosol] + L-Aspartate [cytosol] | several | - | LR027880_1_348 | -
L-aspartate 1-carboxy-lyase (beta-alanine-forming) | H+ + L-Aspartate -> CO2 + beta-Alanine | cytosol | 4.1.1.11 | - | -
sulfate-transporting ATPase | H2O [cytosol] + ATP [cytosol] + Sulfate [extracellular space] -> Phosphate [cytosol] + H+ [cytosol] + ADP [cytosol] + Sulfate [cytosol] | several | 3.6.3.25 | LR027880_1_3374 or LR027880_1_3375 or LR027880_1_3376 | -
sulfate transport in via proton symport | Sulfate [extracellular space] + 2 H+ [extracellular space] <-> 2 H+ [cytosol] + Sulfate [cytosol] | several | 2.A.53.-.- | - | -
sulfate transport via sodium symport | Sulfate [extracellular space] + 2 Na+ [extracellular space] <-> Sulfate [cytosol] + 2 Na+ [cytosol] | several | - | - | -
ATP phosphohydrolase (glycerol-3-phosphate-importing) | H2O [cytosol] + ATP [cytosol] + Glycerol-3-phosphate [extracellular space] -> Phosphate [cytosol] + H+ [cytosol] + ADP [cytosol] + Glycerol-3-phosphate [cytosol] | several | 3.6.3.20, 7.6.2.j | LR027880_1_1713 or LR027880_1_2963 or LR027880_1_3373 | -
CTP:sn-glycerol-3-phosphate cytidylyltransferase | CTP + Glycerol-3-phosphate <-> PPi + CDPglycerol | cytosol | 2.7.7.39 | - | -
stearoyl-lipoteichoic acid synthesis (n=24), linked, unsubstituted | 24 CDPglycerol + Diglucosyl-1,2 distearoylglycerol <-> 24 H+ + 24 CMP + Stearoyllipoteichoic acid (n=24), linked, unsubstituted | cytosol | 2.7.8.12 | - | -
stearoyl-lipoteichoic acid synthesis (n=24), linked, glucose substituted | 24 UDP-glucose + Stearoyllipoteichoic acid (n=24), linked, unsubstituted <-> 24 UDP + Stearoyllipoteichoic acid (n=24), linked, glucose substituted | cytosol | 2.4.1.52 | - | -
stearoyl-lipoteichoic acid synthesis (n=24), linked, N-acetylglucosamine substituted | 24 UDP-N-acetylglucosamine + Stearoyllipoteichoic acid (n=24), linked, unsubstituted <-> 24 UDP + Stearoyllipoteichoic acid (n=24), linked, N-acetyl-D-glucosamine | cytosol | 2.7.8.- | - | -
stearoyl-lipoteichoic acid synthesis (n=24), unlinked, D-alanine substituted | 24 ATP + 24 D-Alanine + Stearoyllipoteichoic acid (n=24), linked, unsubstituted -> 24 PPi + 48 H+ + 24 AMP + Stearoyllipoteichoic acid (n=24), linked, D-alanine substituted | cytosol | - | - | -
isoheptadecanoyl-lipoteichoic acid synthesis (n=24), linked, unsubstituted | 24 CDPglycerol + Diglucosyl-1,2 diisoheptadecanoylglycerol <-> 24 H+ + 24 CMP + Isoheptadecanoyllipoteichoic acid (n=24), linked, unsubstituted | cytosol | 2.7.8.12 | - | -
isoheptadecanoyl-lipoteichoic acid synthesis (n=24), linked, glucose substituted | 24 UDP-glucose + Isoheptadecanoyllipoteichoic acid (n=24), linked, unsubstituted <-> 24 UDP + Isoheptadecanoyllipoteichoic acid (n=24), linked, glucose substituted | cytosol | 2.4.1.52 | - | -
isoheptadecanoyl-lipoteichoic acid synthesis (n=24), linked, N-acetylglucosamine substituted | 24 UDP-N-acetylglucosamine + Isoheptadecanoyllipoteichoic acid (n=24), linked, unsubstituted <-> 24 UDP + Isoheptadecanoyllipoteichoic acid (n=24), linked, N-acetyl-D-glucosamine | cytosol | 2.7.8.- | - | -
isoheptadecanoyl-lipoteichoic acid synthesis (n=24), unlinked, D-alanine substituted | 24 ATP + 24 D-Alanine + Isoheptadecanoyllipoteichoic acid (n=24), linked, unsubstituted -> 24 PPi + 48 H+ + 24 AMP + Isoheptadecanoyllipoteichoic acid (n=24), linked, D-alanine substituted | cytosol | - | - | -
anteisoheptadecanoyl-lipoteichoic acid synthesis (n=24), linked, unsubstituted | 24 CDPglycerol + Diglucosyl-1,2 dianteisoheptadecanoylglycerol <-> 24 H+ + 24 CMP + Anteisoheptadecanoyllipoteichoic acid (n=24), linked, unsubstituted | cytosol | 2.7.8.12 | - | -
anteisoheptadecanoyl-lipoteichoic acid synthesis (n=24), linked, glucose substituted | 24 UDP-glucose + Anteisoheptadecanoyllipoteichoic acid (n=24), linked, unsubstituted <-> 24 UDP + Anteisoheptadecanoyllipoteichoic acid (n=24), linked, glucose substituted | cytosol | 2.4.1.52 | - | -
anteisoheptadecanoyl-lipoteichoic acid synthesis (n=24), linked, N-acetylglucosamine substituted | 24 UDP-N-acetylglucosamine + Anteisoheptadecanoyllipoteichoic acid (n=24), linked, unsubstituted <-> 24 UDP + Anteisoheptadecanoyllipoteichoic acid (n=24), linked, N-acetyl-D-glucosamine | cytosol | 2.7.8.- | - | -
anteisoheptadecanoyl-lipoteichoic acid synthesis (n=24), unlinked, D-alanine substituted | 24 ATP + 24 D-Alanine + Anteisoheptadecanoyllipoteichoic acid (n=24), linked, unsubstituted -> 24 PPi + 48 H+ + 24 AMP + Anteisoheptadecanoyllipoteichoic acid (n=24), linked, D-alanine substituted | cytosol | - | - | -
Phosphatidylglycerol synthase (n-C18:0) | Glycerol-3-phosphate + CDP-1,2-dioctadecanoylglycerol -> CMP + Phosphatidylglycerophosphate dioctadecanoyl | cytosol | 2.7.8.5 | - | -
phosphatidylglycerol phosphate phosphatase (n-C18:0) | H2O + Phosphatidylglycerophosphate dioctadecanoyl -> Phosphate + H+ + Phosphatidylglycerol dioctadecanoyl | cytosol | 3.1.3.27 | - | -
stearoyl-cardiolipin synthase | 2 Phosphatidylglycerol dioctadecanoyl <-> Glycerol + Stearoylcardiolipin (B. subtilis) | cytosol | - | - | -
isoheptadecanoyl-cardiolipin synthase | 2 Diisoheptadecanoylphosphatidylglycerol <-> Glycerol + Isoheptadecanoylcardiolipin (B. subtilis) | cytosol | - | - | -
anteisoheptadecanoyl-cardiolipin synthase | 2 Dianteisoheptadecanoylphosphatidylglycerol <-> Glycerol + Anteisoheptadecanoylcardiolipin (B. subtilis) | cytosol | - | - | -
glycerol:NAD+ 2-oxidoreductase | NAD + Glycerol <-> H+ + NADH + Glycerone | cytosol | 1.1.1.6 | - | -
acyl-CoA:sn-glycerol-3-phosphate 1-O-acyltransferase | Glycerol-3-phosphate + strcoa -> CoA + 1-octadecanoyl-sn-glycerol 3-phosphate | cytosol | 2.3.1.15 | - | -
stearoyl-1-acylglycerol-3-phosphate O-acyltransferase | H+ + strcoa + 1-octadecanoyl-sn-glycerol 3-phosphate -> CoA + 1,2-dioctadecanoyl-sn-glycerol 3-phosphate | cytosol | 2.3.1.51 | - | -
CDP-diacylglycerol synthetase (n-C18:0) | CTP + 1,2-dioctadecanoyl-sn-glycerol 3-phosphate -> PPi + H+ + CDP-1,2-dioctadecanoylglycerol | cytosol | 2.7.7.41 | - | -
Phosphatidylserine syntase (n-C18:0) | L-Serine + CDP-1,2-dioctadecanoylglycerol -> 2 H+ + CMP + phosphatidylserine dioctadecanoyl | cytosol | 2.7.8.8 | - | -
Phosphatidylserine decarboxylase (n-C18:0) | 2 H+ + phosphatidylserine dioctadecanoyl -> CO2 + phosphatidylethanolamine dioctadecanoyl | cytosol | 4.1.1.65 | - | -
Phosphatidate phosphatase (n-C18:0) | H2O + 1,2-dioctadecanoyl-sn-glycerol 3-phosphate -> Phosphate + H+ + 1,2-Diacyl-sn-glycerol dioctadecanoyl | cytosol | 3.1.3.4 | - | -
stearoyl-UDP-glucosyltransferase (monoglucosyl) | UDP-glucose + 1,2-Diacyl-sn-glycerol dioctadecanoyl <-> UDP + Monoglucosyl-1,2 distearoylglycerol | cytosol | - | - | -
stearoyl-UDP-glucosyltransferase (diglucosyl) | UDP-glucose + Monoglucosyl-1,2 distearoylglycerol <-> UDP + Diglucosyl-1,2 distearoylglycerol | cytosol | - | - | -
isoheptadecanoyl-glycerol-3-phosphate O-acyltransferase | Glycerol-3-phosphate + fa11coa -> CoA + 1-isoheptadecanoyl-sn-glycerol 3-phosphate | cytosol | 2.3.1.15 | - | -
isoheptadecanoyl-1-acylglycerol-3-phosphate O-acyltransferase | fa11coa + 1-isoheptadecanoyl-sn-glycerol 3-phosphate -> H+ + CoA + 1,2-diisoheptadecanoyl-sn-glycerol 3-phosphate | cytosol | 2.3.1.51 | - | -
isoheptadecanoyl-phosphatidate cytidylyltransferase | CTP + 1,2-diisoheptadecanoyl-sn-glycerol 3-phosphate <-> PPi + H+ + CDP-1,2-diisoheptadecanoylglycerol | cytosol | 2.7.7.41 | - | -
isoheptadecanoyl-CDPdiacylglycerol-serine O-phosphatidyltransferase | L-Serine + CDP-1,2-diisoheptadecanoylglycerol -> 2 H+ + CMP + Diisoheptadecanoylphosphatidylserine | cytosol | 2.7.8.8 | - | -
isoheptadecanoyl-phosphatidylserine decarboxylase | 2 H+ + Diisoheptadecanoylphosphatidylserine <-> CO2 + Diisoheptadecanoylphosphatidylethanolamine | cytosol | 4.1.1.65 | - | -
isoheptadecanoyl-CDPdiacylglycerol:sn-glycerol-3-phosphate 3-phosphatidyltransferase | Glycerol-3-phosphate + CDP-1,2-diisoheptadecanoylglycerol <-> CMP + Diisoheptadecanoylphosphatidylglycerophosphate | cytosol | 2.7.8.5 | - | -
isoheptadecanoyl-Phosphatidylglycerophosphate phosphohydrolase | H2O + Diisoheptadecanoylphosphatidylglycerophosphate -> Phosphate + H+ + Diisoheptadecanoylphosphatidylglycerol | cytosol | 3.1.3.27 | - | -
isoheptadecanoyl-phosphatidic acid phosphatase | H2O + 1,2-diisoheptadecanoyl-sn-glycerol 3-phosphate -> Phosphate + H+ + 1,2-Diisoheptadecanoyl-sn-glycerol | cytosol | 3.1.3.4 | - | -
isoheptadecanoyl-UDP-glucosyltransferase (monoglucosyl) | UDP-glucose + 1,2-Diisoheptadecanoyl-sn-glycerol <-> UDP + Monoglucosyl-1,2 diisoheptadecanoylglycerol | cytosol | - | - | -
isoheptadecanoyl-UDP-glucosyltransferase (diglucosyl) | UDP-glucose + Monoglucosyl-1,2 diisoheptadecanoylglycerol <-> UDP + Diglucosyl-1,2 diisoheptadecanoylglycerol | cytosol | - | - | -
anteisoheptadecanoyl-glycerol-3-phosphate O-acyltransferase | Glycerol-3-phosphate + fa12coa -> CoA + 1-anteisoheptadecanoyl-sn-glycerol 3-phosphate | cytosol | 2.3.1.15 | - | -
anteisoheptadecanoyl-1-acylglycerol-3-phosphate O-acyltransferase | fa12coa + 1-anteisoheptadecanoyl-sn-glycerol 3-phosphate -> H+ + CoA + 1,2-dianteisoheptadecanoyl-sn-glycerol 3-phosphate | cytosol | 2.3.1.51 | - | -
anteisoheptadecanoyl-phosphatidate cytidylyltransferase | CTP + 1,2-dianteisoheptadecanoyl-sn-glycerol 3-phosphate <-> PPi + H+ + CDP-1,2-dianteisoheptadecanoylglycerol | cytosol | 2.7.7.41 | - | -
anteisoheptadecanoyl-CDPdiacylglycerol-serine O-phosphatidyltransferase | L-Serine + CDP-1,2-dianteisoheptadecanoylglycerol -> 2 H+ + CMP + Dianteisoheptadecanoylphosphatidylserine | cytosol | 2.7.8.8 | - | -
anteisoheptadecanoyl-phosphatidylserine decarboxylase | 2 H+ + Dianteisoheptadecanoylphosphatidylserine <-> CO2 + Dianteisoheptadecanoylphosphatidylethanolamine | cytosol | 4.1.1.65 | - | -
anteisoheptadecanoyl-CDPdiacylglycerol:sn-glycerol-3-phosphate 3-phosphatidyltransferase | Glycerol-3-phosphate + CDP-1,2-dianteisoheptadecanoylglycerol <-> CMP + Dianteisoheptadecanoylphosphatidylglycerophosphate | cytosol | 2.7.8.5 | - | -
anteisoheptadecanoyl-Phosphatidylglycerophosphate phosphohydrolase | H2O + Dianteisoheptadecanoylphosphatidylglycerophosphate -> Phosphate + H+ + Dianteisoheptadecanoylphosphatidylglycerol | cytosol | 3.1.3.27 | - | -
anteisoheptadecanoyl-phosphatidic acid phosphatase | H2O + 1,2-dianteisoheptadecanoyl-sn-glycerol 3-phosphate -> Phosphate + H+ + 1,2-Dianteisoheptadecanoyl-sn-glycerol | cytosol | 3.1.3.4 | - | -
anteisoheptadecanoyl-UDP-glucosyltransferase (monoglucosyl) | UDP-glucose + 1,2-Dianteisoheptadecanoyl-sn-glycerol <-> UDP + Monoglucosyl-1,2 dianteisoheptadecanoylglycerol | cytosol | - | - | -
anteisoheptadecanoyl-UDP-glucosyltransferase (diglucosyl) | UDP-glucose + Monoglucosyl-1,2 dianteisoheptadecanoylglycerol <-> UDP + Diglucosyl-1,2 dianteisoheptadecanoylglycerol | cytosol | - | - | -
nonpolar-amino-acid-transporting ATPase | H2O [cytosol] + ATP [cytosol] + L-Leucine [extracellular space] -> Phosphate [cytosol] + H+ [cytosol] + ADP [cytosol] + L-Leucine [cytosol] | several | 3.6.3.22 | LR027880_1_3224 or LR027880_1_3225 or LR027880_1_3227 | -
D-galactose transport via ABC system | H2O [cytosol] + ATP [cytosol] + Galactose [extracellular space] -> Phosphate [cytosol] + H+ [cytosol] + ADP [cytosol] + Galactose [cytosol] | several | - | LR027880_1_1038 or LR027880_1_1039 or LR027880_1_2949 or LR027880_1_2963 or LR027880_1_2993 | -
putrescine transport via ABC system | H2O [cytosol] + ATP [cytosol] + Putrescine [extracellular space] -> Phosphate [cytosol] + H+ [cytosol] + ADP [cytosol] + Putrescine [cytosol] | several | 3.6.3.31 | LR027880_1_1710 or LR027880_1_1713 or LR027880_1_2963 or LR027880_1_3373 | -
carboxyspermidine:NADP+ oxidoreductase | H+ + NADPH + Putrescine + L-Aspartate4-semialdehyde <-> H2O + NADP + (2S)-2-amino-5-[(3-aminopropyl)amino]pentanoate | cytosol | 1.5.1.-, 1.5.1.43 | - | -
carboxyspermidine carboxy-lyase (spermidine-forming) | H+ + (2S)-2-amino-5-[(3-aminopropyl)amino]pentanoate -> CO2 + Spermidine | cytosol | 4.1.1.-, 4.1.1.96 | - | -
ATP phosphohydrolase (polar-amino-acid-importing) | H2O [cytosol] + ATP [cytosol] + L-Histidine [extracellular space] -> Phosphate [cytosol] + H+ [cytosol] + ADP [cytosol] + L-Histidine [cytosol] | several | 3.6.3.21 | LR027880_1_678 | -
nonpolar-amino-acid-transporting ATPase | H2O [cytosol] + ATP [cytosol] + L-Proline [extracellular space] -> Phosphate [cytosol] + H+ [cytosol] + ADP [cytosol] + L-Proline [cytosol] | several | 3.6.3.22 | - | -
Na+/Proline-L symporter | L-Proline [extracellular space] + Na+ [extracellular space] <-> L-Proline [cytosol] + Na+ [cytosol] | several | - | LR027880_1_1932 | -
L-proline transport in via proton symport | L-Proline [extracellular space] + H+ [extracellular space] <-> H+ [cytosol] + L-Proline [cytosol] | several | - | LR027880_1_1932 | -
transport of l-proline [extraorganism-cytosol](secondary symport) | H+ [extracellular space] + L-Proline [periplasm] <-> H+ [cytosol] + L-Proline [cytosol] | several | - | LR027880_1_1932 | -
D-xylose transport via ABC system | H2O [cytosol] + ATP [cytosol] + Xylose [extracellular space] -> Phosphate [cytosol] + H+ [cytosol] + ADP [cytosol] + Xylose [cytosol] | several | - | LR027880_1_1038 or LR027880_1_2949 or LR027880_1_2963 or LR027880_1_2993 | -
nonpolar-amino-acid-transporting ATPase | H2O [cytosol] + ATP [cytosol] + L-Valine [extracellular space] -> Phosphate [cytosol] + H+ [cytosol] + ADP [cytosol] + L-Valine [cytosol] | several | 3.6.3.22 | LR027880_1_199 or LR027880_1_3012 or LR027880_1_3227 or LR027880_1_676 | -
ATP phosphohydrolase (polar-amino-acid-importing) | H2O [cytosol] + ATP [cytosol] + L-Threonine [extracellular space] -> Phosphate [cytosol] + H+ [cytosol] + ADP [cytosol] + L-Threonine [cytosol] | several | 3.6.3.21 | LR027880_1_199 or LR027880_1_3012 or LR027880_1_3227 | -
THRt2 | L-Threonine [extracellular space] + H+ [extracellular space] <-> H+ [cytosol] + L-Threonine [cytosol] | several | - | - | -
nitrate-transporting ATPase | H2O [cytosol] + ATP [cytosol] + Nitrate [extracellular space] -> Phosphate [cytosol] + H+ [cytosol] + ADP [cytosol] + Nitrate [cytosol] | several | 3.6.3.26, 7.3.2.e | LR027880_1_3946 | -
L-arabinose transport via ABC system | H2O [cytosol] + ATP [cytosol] + L-Arabinose [extracellular space] -> Phosphate [cytosol] + H+ [cytosol] + ADP [cytosol] + L-Arabinose [cytosol] | several | - | LR027880_1_1038 or LR027880_1_2946 or LR027880_1_2948 or LR027880_1_2949 or LR027880_1_2963 or LR027880_1_2993 or LR027880_1_3293 or LR027880_1_3294 or LR027880_1_3373 | -
spermidine transport via ABC system | H2O [cytosol] + ATP [cytosol] + Spermidine [extracellular space] -> Phosphate [cytosol] + H+ [cytosol] + ADP [cytosol] + Spermidine [cytosol] | several | 3.6.3.31 | LR027880_1_1710 or LR027880_1_1713 or LR027880_1_2963 or LR027880_1_3373 | -
thiosulfate transport via ABC system | H2O [cytosol] + ATP [cytosol] + H2S2O3 [extracellular space] -> Phosphate [cytosol] + H+ [cytosol] + ADP [cytosol] + H2S2O3 [cytosol] | several | 3.6.3.25, 7.3.2.d | LR027880_1_3374 or LR027880_1_3375 or LR027880_1_3376 | -
thiamine transport via ABC system | H2O [cytosol] + ATP [cytosol] + Thiamin [extracellular space] -> Phosphate [cytosol] + H+ [cytosol] + ADP [cytosol] + Thiamin [cytosol] | several | 7.6.2.p | LR027880_1_3424 | -
ATP:thiamine diphosphotransferase | ATP + Thiamin -> H+ + TPP + AMP | cytosol | 2.7.6.2 | - | -
nonpolar-amino-acid-transporting ATPase | H2O [cytosol] + ATP [cytosol] + L-Isoleucine [extracellular space] -> Phosphate [cytosol] + H+ [cytosol] + ADP [cytosol] + L-Isoleucine [cytosol] | several | 3.6.3.22 | LR027880_1_3224 or LR027880_1_3225 or LR027880_1_3227 | -
ferrichrome transport via ABC system | H2O [cytosol] + ATP [cytosol] + Ferrichrome [extracellular space] -> Phosphate [cytosol] + H+ [cytosol] + ADP [cytosol] + Ferrichrome [cytosol] | several | - | LR027880_1_3961 | -
ATP phosphohydrolase (ferric-ion-transporting) | H2O [cytosol] + ATP [cytosol] + fe3 [extracellular space] -> Phosphate [cytosol] + H+ [cytosol] + ADP [cytosol] + fe3 [cytosol] | several | 3.6.3.30, 7.2.2.e | LR027880_1_176 or LR027880_1_2059 or LR027880_1_2300 | -
Uracil permease | H+ [extracellular space] + Uracil [extracellular space] <-> H+ [cytosol] + Uracil [cytosol] | several | 2.A.40.-.- | LR027880_1_3268 | -
transport of uracil [extraorganism-cytosol](secondary symport) | H+ [extracellular space] + Uracil [periplasm] <-> H+ [cytosol] + Uracil [cytosol] | several | - | LR027880_1_3268 | -
Transport of cytidine, extracellular | H+ [extracellular space] + Cytidine [extracellular space] <-> H+ [cytosol] + Cytidine [cytosol] | several | - | LR027880_1_1038 or LR027880_1_2949 or LR027880_1_2993 | -
cytidine transport in via sodium symport | Cytidine [extracellular space] + Na+ [extracellular space] <-> Cytidine [cytosol] + Na+ [cytosol] | several | - | LR027880_1_1038 or LR027880_1_2949 or LR027880_1_2993 | -
Na+/malate symporter | L-Malate [extracellular space] + 2 Na+ [extracellular space] <-> L-Malate [cytosol] + 2 Na+ [cytosol] | several | - | LR027880_1_1465 or LR027880_1_2369 or LR027880_1_3279 | -
Maltose permease MAL31 | 2 H+ [extracellular space] + L-Malate [extracellular space] <-> 2 H+ [cytosol] + L-Malate [cytosol] | several | 2.A.56.-.- | LR027880_1_1465 or LR027880_1_2369 or LR027880_1_3279 | -
transport of malate [extraorganism-cytosol](secondary symport) TDT family | H+ [extracellular space] + L-Malate [periplasm] <-> H+ [cytosol] + L-Malate [cytosol] | several | - | LR027880_1_1465 or LR027880_1_2369 or LR027880_1_3279 | -
phosphate Na+ symporter | Phosphate [extracellular space] + 2 Na+ [extracellular space] <-> Phosphate [cytosol] + 2 Na+ [cytosol] | several | - | - | -
nonpolar-amino-acid-transporting ATPase | H2O [cytosol] + ATP [cytosol] + L-Methionine [extracellular space] -> Phosphate [cytosol] + H+ [cytosol] + ADP [cytosol] + L-Methionine [cytosol] | several | 3.6.3.22 | LR027880_1_3224 or LR027880_1_676 | -
Biotin ABC transporter | H2O [cytosol] + ATP [cytosol] + BIOT [extracellular space] -> Phosphate [cytosol] + H+ [cytosol] + ADP [cytosol] + BIOT [cytosol] | several | - | - | -
D-glucose transport via PEP:Pyr PTS | Phosphoenolpyruvate [cytosol] + D-Glucose [extracellular space] -> Pyruvate [cytosol] + D-glucose-6-phosphate [cytosol] | several | - | LR027880_1_2650 | -
myo-Inositol Synthesis | H2O + D-glucose-6-phosphate -> Phosphate + L-Inositol | cytosol | 3.1.3.25 | - | -
Myo-inositol transporter 1 | H+ [extracellular space] + L-Inositol [extracellular space] <-> H+ [cytosol] + L-Inositol [cytosol] | several | - | LR027880_1_1038 or LR027880_1_2949 or LR027880_1_2993 | -
Na+/myo-inositol symporter (periplasm) | Na+ [extracellular space] + L-Inositol [extracellular space] <-> L-Inositol [cytosol] + Na+ [cytosol] | several | - | LR027880_1_1038 or LR027880_1_2949 or LR027880_1_2993 | -
SERt2 | H+ [extracellular space] + L-Serine [extracellular space] <-> H+ [cytosol] + L-Serine [cytosol] | several | 2.A.42.-.- | LR027880_1_3683 | -
L-serine via sodium symport (periplasm) | Na+ [extracellular space] + L-Serine [extracellular space] <-> L-Serine [cytosol] + Na+ [cytosol] | several | - | LR027880_1_3683 | -
L-Serine:glyoxylate aminotransferase | Glyoxalate + L-Serine <-> Glycine + Hydroxypyruvate | cytosol | 2.6.1.45 | - | -
glycine transport in/out via proton symport | Glycine [extracellular space] + H+ [extracellular space] <-> H+ [cytosol] + Glycine [cytosol] | several | 2.A.3.1.- | LR027880_1_3320 or LR027880_1_3695 | -
glycine transport in via sodium symport (periplasm) | Glycine [extracellular space] + Na+ [extracellular space] <-> Glycine [cytosol] + Na+ [cytosol] | several | - | LR027880_1_3320 or LR027880_1_3695 | -
Succinyl-CoA:glycine C-succinyl-transferase(decarboxylating) | H+ + Glycine + Succinyl-CoA -> CO2 + CoA + 5-Aminolevulinate | cytosol | 2.3.1.37 | - | -
5-aminolevulinate hydro-lyase (adding 5-aminolevulinate and cyclizing; porphobilinogen-forming) | 2 5-Aminolevulinate -> 2 H2O + H+ + Porphobilinogen | cytosol | 4.2.1.24 | - | -
porphobilinogen:(4-[2-carboxyethyl]-3-[carboxymethyl]pyrrol-2-yl)methyltransferase (hydrolysing) | H2O + 4 Porphobilinogen -> 4 NH3 + Hydroxymethylbilane | cytosol | 2.5.1.61, 4.3.1.8 | - | -
Hydroxymethylbilane hydro-lyase(cyclizing) | Hydroxymethylbilane <-> H2O + UroporphyrinogenIII | cytosol | 4.2.1.75 | - | -
Uroporphyrinogen-III carboxy-lyase | 4 H+ + UroporphyrinogenIII -> 4 CO2 + CoproporphyrinogenIII | cytosol | 4.1.1.37 | - | -
coproporphyrinogen-III:S-adenosyl-L-methionine oxidoreductase(decarboxylating) | 2 S-Adenosyl-L-methionine + CoproporphyrinogenIII -> 2 CO2 + 2 L-Methionine + 2 5'-Deoxyadenosine + ProtoporphyrinogenIX | cytosol | 1.3.98.3 | - | -
protoporphyrinogen oxidase (anaerobic) | 3 Fumarate + ProtoporphyrinogenIX -> 3 Succinate + Protoporphyrin | cytosol | 1.3.3.4 | - | -
Transport of succinate, extracellular | 2 H+ [extracellular space] + Succinate [extracellular space] <-> 2 H+ [cytosol] + Succinate [cytosol] | several | 2.A.56.-.- | LR027880_1_2369 or LR027880_1_348 | -
succinate transport out via proton antiport (periplasm) | Succinate [cytosol] + H+ [extracellular space] -> H+ [cytosol] + Succinate [extracellular space] | several | - | LR027880_1_2369 or LR027880_1_348 | -
protoheme ferro-lyase (protoporphyrin-forming) | Fe2+ + Protoporphyrin <-> 2 H+ + Heme | cytosol | 4.99.1.1 | - | -
heme-transporting ATPase | H2O [cytosol] + ATP [cytosol] + Heme [cytosol] -> Phosphate [cytosol] + H+ [cytosol] + ADP [cytosol] + Heme [extracellular space] | several | 3.6.3.41 | LR027880_1_3723 or LR027880_1_802 | -
Heme transport via ABC system | H2O [cytosol] + ATP [cytosol] + Heme [extracellular space] -> Phosphate [cytosol] + H+ [cytosol] + ADP [cytosol] + Heme [cytosol] | several | - | LR027880_1_3723 or LR027880_1_802 | -
protoporphyrinogen oxidase anaerobic | 3 Menaquinone 8 + ProtoporphyrinogenIX <-> 3 Menaquinol 8 + Protoporphyrin | cytosol | - | - | -
5-deoxyadenosine phosphorylase | Phosphate + 5'-Deoxyadenosine -> Adenine + 5-Deoxyribose-1-phosphate | cytosol | 2.4.2.28 | - | -
AMP:diphosphate phospho-D-ribosyltransferase | PRPP + Adenine -> PPi + H+ + AMP | cytosol | 2.4.2.8 | - | -
Inorganic phosphate transporter | Phosphate [extracellular space] + 2 H+ [extracellular space] <-> Phosphate [cytosol] + 2 H+ [cytosol] | several | 2.A.20.-.- | - | -
INSt2r | H+ [extracellular space] + Inosine [extracellular space] <-> H+ [cytosol] + Inosine [cytosol] | several | - | LR027880_1_1038 or LR027880_1_2949 or LR027880_1_2993 | -
transport of inosine [extraorganism-cytosol](secondary symport) | H+ [extracellular space] + Inosine [periplasm] <-> H+ [cytosol] + Inosine [cytosol] | several | - | LR027880_1_1038 or LR027880_1_2949 or LR027880_1_2993 | -
ATP:inosine 5'-phosphotransferase | ATP + Inosine -> H+ + ADP + IMP | cytosol | 2.7.1.73 | - | -
IMP 1,2-hydrolase (decyclizing) | H2O + IMP <-> FAICAR | cytosol | 2.1.2.3, 3.5.4.10 | - | -
Inosine 5'-monophosphate phosphohydrolase | H2O + IMP -> Phosphate + Inosine | cytosol | 3.1.3.5 | - | -
ADNt2r | H+ [extracellular space] + Adenosine [extracellular space] <-> H+ [cytosol] + Adenosine [cytosol] | several | - | LR027880_1_1038 or LR027880_1_2949 or LR027880_1_2993 | -
transport of adenosine [extraorganism-cytosol](secondary symport) | H+ [extracellular space] + Adenosine [periplasm] <-> H+ [cytosol] + Adenosine [cytosol] | several | - | LR027880_1_1038 or LR027880_1_2949 or LR027880_1_2993 | -
S-Adenosyl-L-homocysteine hydrolase | H2O + S-Adenosyl-homocysteine <-> Homocysteine + Adenosine | cytosol | 3.3.1.1 | - | -
Ammonia transport via diffusion | NH3 [extracellular space] <-> NH3 [cytosol] | several | - | - | -
N-Acetyl-D-glucosamine transport via PEP:Pyr PTS | Phosphoenolpyruvate [cytosol] + N-Acetyl-D-glucosamine [extracellular space] -> Pyruvate [cytosol] + N-Acetyl-D-glucosamine 6-phosphate [cytosol] | several | - | LR027880_1_2650 | -
iron (II) transport via ABC system | H2O [cytosol] + ATP [cytosol] + Fe2+ [extracellular space] -> Phosphate [cytosol] + H+ [cytosol] + ADP [cytosol] + Fe2+ [cytosol] | several | - | LR027880_1_176 or LR027880_1_2059 or LR027880_1_2300 | -
D-fructose transport via PEP:Pyr PTS | Phosphoenolpyruvate [cytosol] + D-Fructose [extracellular space] -> Pyruvate [cytosol] + D-fructose-1-phosphate [cytosol] | several | - | LR027880_1_2654 or LR027880_1_3849 or LR027880_1_3851 | -
D-glucosamine transport via PEP:Pyr PTS | Phosphoenolpyruvate [cytosol] + GLUM [extracellular space] -> Pyruvate [cytosol] + D-Glucosamine phosphate [cytosol] | several | - | LR027880_1_2650 | -
D-gluconate transport via proton symport, reversible | H+ [extracellular space] + GLCN [extracellular space] <-> H+ [cytosol] + GLCN [cytosol] | several | - | LR027880_1_3683 | -
potassium irreversible transport via proton symporter | H+ [cytosol] + K+ [extracellular space] <-> H+ [extracellular space] + K+ [cytosol] | several | 2.A.37.-.- | LR027880_1_3220 or LR027880_1_3548 | -
maltose transport via PEP:Pyr PTS | Phosphoenolpyruvate [cytosol] + Maltose [extracellular space] -> Pyruvate [cytosol] + maltose-6-phosphate [cytosol] | several | - | - | -
Na(+)-transporting ATPase | H2O [cytosol] + ATP [cytosol] + Na+ [cytosol] -> Phosphate [cytosol] + H+ [cytosol] + ADP [cytosol] + Na+ [extracellular space] | several | 3.6.3.7, 7.2.2.1, 7.2.2.3 | LR027880_1_1022 or LR027880_1_191 or LR027880_1_193 or LR027880_1_2069 or LR027880_1_2070 or LR027880_1_2073 or LR027880_1_3365 or LR027880_1_3862 or LR027880_1_3864 | -
L-rhamnose transport via proton symport | H+ [extracellular space] + L-Rhamnose [extracellular space] <-> H+ [cytosol] + L-Rhamnose [cytosol] | several | - | LR027880_1_2781 or LR027880_1_2782 or LR027880_1_3232 or LR027880_1_3697 or LR027880_1_3698 | -
Xanthosine transport via proton symport | H+ [extracellular space] + Xanthosine [extracellular space] <-> H+ [cytosol] + Xanthosine [cytosol] | several | - | LR027880_1_1038 or LR027880_1_2949 or LR027880_1_2993 | -
L-fucose transport via proton symport | H+ [extracellular space] + L-Fucose [extracellular space] <-> H+ [cytosol] + L-Fucose [cytosol] | several | - | LR027880_1_1038 or LR027880_1_1086 or LR027880_1_2949 or LR027880_1_2993 | -